A KEGG organism pathway
Organism: Chlamydia trachomatis L2b/Ams5 (Prokaryotes > Bacteria > Chlamydiota > Chlamydia)
The steps and any description are KEGG's general ones. This genome's genes are matched to them by orthology.

Reaction sequence 1:
(1) Phosphoenolpyruvate + D-Erythrose 4-phosphate => 2-Dehydro-3-deoxy-D-arabino-heptonate 7-phosphate. Phosphoenolpyruvate + D-Erythrose 4-phosphate + H2O <=> 2-Dehydro-3-deoxy-D-arabino-heptonate 7-phosphate + Orthophosphate (R01826, EC 2.5.1.54). Catalysed by 3-deoxy-7-phosphoheptulonate synthase: L2BAMS5_00396.
(2) 2-Dehydro-3-deoxy-D-arabino-heptonate 7-phosphate => 3-Dehydroquinate. 2-Dehydro-3-deoxy-D-arabino-heptonate 7-phosphate <=> 3-Dehydroquinate + Orthophosphate (R03083, EC 4.2.3.4). Catalysed by 3-dehydroquinate synthase: L2BAMS5_00383.
(3) 3-Dehydroquinate <=> 3-Dehydroshikimate. 3-Dehydroquinate <=> 3-Dehydroshikimate + H2O (R03084, EC 4.2.1.10). Catalysed by 3-dehydroquinate dehydratase / shikimate dehydrogenase: L2BAMS5_00384.
(4) 3-Dehydroshikimate <=> Shikimate. Shikimate + NADP+ <=> 3-Dehydroshikimate + NADPH + H+ (R02413, EC 1.1.1.25). Catalysed by 3-dehydroquinate dehydratase / shikimate dehydrogenase: L2BAMS5_00384.
(5) Shikimate => Shikimate 3-phosphate. ATP + Shikimate <=> ADP + Shikimate 3-phosphate (R02412, EC 2.7.1.71). Catalysed by shikimate kinase: L2BAMS5_00381.
(6) Shikimate 3-phosphate <=> 5-O-(1-Carboxyvinyl)-3-phosphoshikimate. Phosphoenolpyruvate + Shikimate 3-phosphate <=> Orthophosphate + 5-O-(1-Carboxyvinyl)-3-phosphoshikimate (R03460, EC 2.5.1.19). Catalysed by 3-phosphoshikimate 1-carboxyvinyltransferase: L2BAMS5_00380.
(7) 5-O-(1-Carboxyvinyl)-3-phosphoshikimate => Chorismate. 5-O-(1-Carboxyvinyl)-3-phosphoshikimate <=> Chorismate + Orthophosphate (R01714, EC 4.2.3.5). Catalysed by chorismate synthase: L2BAMS5_00382.

Further reactions:
Indoleglycerol phosphate <=> L-Tryptophan. L-Serine + Indoleglycerol phosphate <=> L-Tryptophan + D-Glyceraldehyde 3-phosphate + H2O (R02722, EC 4.2.1.20). Catalysed by tryptophan synthase alpha chain: L2BAMS5_00172; tryptophan synthase beta chain: L2BAMS5_00171.
Phenylpyruvate <=> L-Phenylalanine. L-Phenylalanine + 2-Oxoglutarate <=> Phenylpyruvate + L-Glutamate (R00694, EC 2.6.1.1). Catalysed by aspartate aminotransferase: L2BAMS5_00670.
3-(4-Hydroxyphenyl)pyruvate <=> L-Tyrosine. L-Tyrosine + 2-Oxoglutarate <=> 3-(4-Hydroxyphenyl)pyruvate + L-Glutamate (R00734, EC 2.6.1.1). Catalysed by aspartate aminotransferase: L2BAMS5_00670.
Indoleglycerol phosphate <=> Indole. Indoleglycerol phosphate <=> Indole + D-Glyceraldehyde 3-phosphate (R02340, EC 4.2.1.20). Catalysed by tryptophan synthase alpha chain: L2BAMS5_00172; tryptophan synthase beta chain: L2BAMS5_00171.
Indole => L-Tryptophan. L-Serine + Indole <=> L-Tryptophan + H2O (R00674, EC 4.2.1.20). Catalysed by tryptophan synthase alpha chain: L2BAMS5_00172; tryptophan synthase beta chain: L2BAMS5_00171.

The pathway described above: Phenylalanine, tyrosine and tryptophan biosynthesis - Chlamydia trachomatis L2b/Ams5
KEGG pathway ctlz00400
Class: Metabolism > Amino acid metabolism

Modules complete in this genome:
Shikimate pathway, phosphoenolpyruvate + erythrose-4P => chorismate (M00022)
